# Teichoic acid biosynthesis - Salmonella enterica subsp. enterica serovar Enteritidis P125109
KEGG pathway set00552
Organism: Salmonella enterica subsp. enterica serovar Enteritidis P125109 (Prokaryotes > Bacteria > Enterobacteria > Salmonella)
Derived from the reference map by orthology, which does not show that the pathway is active here.
Class: Metabolism > Glycan biosynthesis and metabolism

Teichoic acids (TAs) are a class of cell surface glycopolymers found in the cell wall of Gram-positive bacteria. They are anionic polymers consisting of glycerol phosphate (GroP) or ribitol phosphate (RboP) repeat units linked by phosphodiester bonds. There are two types of teichoic acids: wall teichoic acid (WTA), which is attached to peptidoglycan by a disaccharide linkage unit, and lipoteichoic acid (LTA), which is attached to the plasma membrane by the Glc-DAG anchor. The repat units of both WTA and LTA may further be modified by glycosyl residues and/or D-alanine esters, generating structural variations.

Reactions:
di-trans,poly-cis-Undecaprenyl diphosphate => di-trans,poly-cis-Undecaprenyl phosphate. di-trans,poly-cis-Undecaprenyl diphosphate + H2O <=> di-trans,poly-cis-Undecaprenyl phosphate + Orthophosphate (R05627, EC 3.6.1.27). Catalysed by undecaprenyl-diphosphatase: bacA (SEN3047); undecaprenyl-diphosphatase: ybjG (SEN0811).
UDP-N-acetyl-D-glucosamine + di-trans,poly-cis-Undecaprenyl phosphate => N-Acetyl-alpha-D-glucosaminyl-diphospho-ditrans,octacis-undecaprenol. UDP-N-acetyl-D-glucosamine + di-trans,poly-cis-Undecaprenyl phosphate <=> N-Acetyl-alpha-D-glucosaminyl-diphospho-ditrans,octacis-undecaprenol + UMP (R12859, EC 2.7.8.33). Catalysed by UDP-GlcNAc:undecaprenyl-phosphate/decaprenyl-phosphate GlcNAc-1-phosphate transferase: rfe (SEN3723).
